One subsystem of Path2Models BMID000000140824, a genome-scale metabolic model of Bacillus thuringiensis (strain Al Hakam): 2 reactions and 1 gene.
The model assigns no subsystems; reactions are grouped by the KEGG pathway of their KEGG reaction, so a group may be only a fragment of its pathway. Arrows are two-way because the pipeline did not curate directions.

1. vestitone:NADP+ oxidoreductase, EC 1.3.1.45
   H(+) + 2'-Hydroformononetin + NADPH <=> vestitone + NADP(+)  (intracellular)
   Genes: BALH_2726

2. (+)-sophorol:NADP+ oxidoreductase, EC 1.3.1.45
   H(+) + H(+) + NADPH + 2'-hydroxypseudobaptigenin <=> NADP(+) + (+)-Sophorol  (intracellular)
   Genes: BALH_2726

Subsystem: Isoflavonoid biosynthesis